L-arginine degradation X (arginine monooxygenase pathway) in an organism or community that the file does not name
Subsystem of akk_GCF_018847015.1 (Zhangjyfree/fast-mic-manuscript), a genome-scale metabolic model of an organism or community that the file does not name. It holds 10 reactions and 2 genes.

- H2O + Acetamide → NH3 + Acetate in the cytosol. Acetamide amidohydrolase (EC 3.5.1.4), encoded by NZ_CP072018_1_2072. KEGG R00321; MetaNetX MNXR95815.
- O2 + L-Arginine → H2O + CO2 + 4-Guanidinobutanamide in the cytosol. L-Arginine:oxygen 2-oxidoreductase (decarboxylating) (EC 1.13.12.1), encoded by NZ_CP072018_1_80. KEGG R00559; MetaNetX MNXR106583.
- H2O + 4-Guanidinobutanamide → NH3 + 4-Guanidinobutanoate in the cytosol. 4-Guanidinobutanamide amidohydrolase (EC 3.5.1.4), encoded by NZ_CP072018_1_2072. KEGG R03180; MetaNetX MNXR95812.
- H2O + 4-Guanidinobutanoate → GABA + Urea in the cytosol. 4-Guanidinobutanoate amidinohydrolase (EC 3.5.3.7), no gene assigned. KEGG R01990; MetaNetX MNXR100467.
- H2O + H+ + 2-Phenylacetamide → NH3 + PACT in the cytosol. 2-phenylacetamide amidohydrolase (EC 3.5.1.4), encoded by NZ_CP072018_1_2072. KEGG R02540; MetaNetX MNXR95813.
- H2O + Indole-3-acetamide → NH3 + Indoleacetate in the cytosol. Indole-3-acetamide amidohydrolase (EC 3.5.1.4), encoded by NZ_CP072018_1_2072. KEGG R03096; MetaNetX MNXR95814.
- H2O + Acrylamide → NH3 + Acrylate in the cytosol. AMID5 (EC 3.5.1.4), encoded by NZ_CP072018_1_2072. KEGG R05551; MetaNetX MNXR95816.
- H2O + Benzamide → NH3 + Benzoate in the cytosol. Acylamide aminohydrolase (EC 3.5.1.4), encoded by NZ_CP072018_1_2072. KEGG R05590; MetaNetX MNXR109702.
- H2O + Monocarboxylic acid amide → NH3 + Carboxylic acid in the cytosol. Monocarboxylic acid amide amidohydrolase (EC 3.5.1.4), encoded by NZ_CP072018_1_2072. KEGG R03909; MetaNetX MNXR108518.
- H2O + Nicotinamide → NH3 + Niacin in the cytosol. Nicotinamidase (EC 3.5.1.4), encoded by NZ_CP072018_1_2072.